Histidine metabolism in Staphylococcus aureus subsp. aureus HO 5096 0412
Subsystem of Path2Models BMID000000142449, a genome-scale metabolic model of Staphylococcus aureus subsp. aureus HO 5096 0412. It holds 14 reactions and 13 genes.
The model assigns no subsystems; reactions are grouped by the KEGG pathway of their KEGG reaction, so a group may be only a fragment of its pathway. Arrows are two-way because the pipeline did not curate directions.

- H(+) + H2O + 4-Imidazolone-5-propanoate ⇌ H(+) + N-formimidoyl-L-glutamate(1-) in the intracellular. 4-imidazolone-5-propanoate amidohydrolase (EC 3.5.2.7), encoded by SAEMRSA15_22280. KEGG R02288.
- H2O + N-formimidoyl-L-glutamate(1-) ⇌ formamide + L-glutamate in the intracellular. N-Formimino-L-glutamate formiminohydrolase (EC 3.5.3.8), encoded by SAEMRSA15_22310. KEGG R02285.
- 3-(imidazol-4-yl)-2-oxopropyl phosphate(2-) + L-glutamate ⇌ L-histidinol phosphate(1-) + 2-oxoglutarate in the intracellular. 5-Amino-2-oxopentanoate:2-oxoglutarate aminotransferase (EC 2.6.1.9), encoded by SAEMRSA15_06500 or SAEMRSA15_25830. KEGG R03243.
- H(+) + D-erythro-1-(imidazol-4-yl)glycerol 3-phosphate(2-) + 5-amino-1-(5-phospho-D-ribosyl)imidazole-4-carboxamide(2-) + L-glutamate ⇌ 5-[(5-phospho-1-deoxy-D-ribulos-1-ylimino)methylamino]-1-(5-phospho-D-ribosyl)imidazole-4-carboxamide + L-glutamine zwitterion in the intracellular. R04558 (EC 2.4.2.-, 4.1.3.-), encoded by SAEMRSA15_25790 or SAEMRSA15_25810. KEGG R04558.
- 1-(5-phospho-D-ribosyl)-5-[(5-phospho-D-ribosylamino)methylideneamino]imidazole-4-carboxamide(4-) ⇌ 5-[(5-phospho-1-deoxy-D-ribulos-1-ylimino)methylamino]-1-(5-phospho-D-ribosyl)imidazole-4-carboxamide in the intracellular. N-(5'-Phospho-D-ribosylformimino)-5-amino-1- (5''-phospho-D-ribosyl)-4-imidazolecarboxamide ketol-isomerase (EC 5.3.1.16), encoded by SAEMRSA15_25800. KEGG R04640.
- L-glutamate + 5-formimidoyltetrahydrofolate(2-) ⇌ N-formimidoyl-L-glutamate(1-) + (6S)-5,6,7,8-tetrahydrofolate in the intracellular. 5-Formiminotetrahydrofolate:L-glutamate N-formiminotransferase (EC 2.1.2.5, 4.3.1.4), encoded by SAEMRSA15_22310. KEGG R02287.
- H(+) + 4-Imidazolone-5-propanoate ⇌ H(+) + H2O + trans-urocanate in the intracellular. 4,5-Dihydro-4-oxo-5-imidazolepropanoate hydro-lyase (EC 4.2.1.49), encoded by SAEMRSA15_22290. KEGG R02914.
- NH4(+) + trans-urocanate ⇌ L-histidine zwitterion in the intracellular. L-histidine ammonia-lyase (urocanate-forming) (EC 4.3.1.3), encoded by SAEMRSA15_00080. KEGG R01168.
- H2O + L-histidinal + NAD(+) ⇌ 2 H(+) + NADH(2-) + L-histidine zwitterion in the intracellular. L-histidinal:NAD+ oxidoreductase (EC 1.1.1.23), encoded by SAEMRSA15_25840. KEGG R01163.
- H(+) + NADH(2-) + L-histidinal ⇌ L-histidinol(1+) + NAD(+) in the intracellular. L-Histidinol:NAD+ oxidoreductase (EC 1.1.1.23), encoded by SAEMRSA15_25840. KEGG R03012.
- ATP + 5-phosphoribosyl diphosphate ⇌ diphosphate(3-) + 1-(5-phospho-D-ribosyl)-ATP in the intracellular. 1-(5-phospho-D-ribosyl)-ATP:diphosphate phospho-alpha-D-ribosyl-transferase (EC 2.4.2.17), encoded by SAEMRSA15_25850. KEGG R01071.
- H(+) + diphosphate(3-) + 1-(5-phosphoribosyl)-5'-AMP ⇌ 1-(5-phospho-D-ribosyl)-ATP + H2O in the intracellular. Phosphoribosyl-ATP pyrophosphohydrolase (EC 3.6.1.31), encoded by SAEMRSA15_25780. KEGG R04035.
- 3-(imidazol-4-yl)-2-oxopropyl phosphate(2-) + H2O ⇌ D-erythro-1-(imidazol-4-yl)glycerol 3-phosphate(2-) in the intracellular. D-erythro-1-(Imidazol-4-yl)glycerol 3-phosphate hydro-lyase (EC 4.2.1.19), encoded by SAEMRSA15_25820. KEGG R03457.
- 1-(5-phospho-D-ribosyl)-5-[(5-phospho-D-ribosylamino)methylideneamino]imidazole-4-carboxamide(4-) ⇌ 1-(5-phosphoribosyl)-5'-AMP + H2O in the intracellular. 1-(5-phospho-D-ribosyl)-AMP 1,6-hydrolase (EC 3.5.4.19), encoded by SAEMRSA15_25780. KEGG R04037.

Genes: SAEMRSA15_22310, SAEMRSA15_22280, SAEMRSA15_22290, SAEMRSA15_00080, SAEMRSA15_25850, SAEMRSA15_25840, SAEMRSA15_06500, SAEMRSA15_25830, SAEMRSA15_25820, SAEMRSA15_25800, SAEMRSA15_25780, SAEMRSA15_25790, SAEMRSA15_25810